Lipids in Tannerella forsythia 92A2
Subsystem of EMBL GEMs Tannerella forsythia 92A2, a genome-scale metabolic model of Tannerella forsythia 92A2. It holds 5 reactions and 3 genes.
The model file names no subsystems; reactions are grouped by the subsystem or pathway that their identifiers have in BiGG, VMH, KEGG or MetaCyc, so a group may be only a fragment of its pathway.

1. Acetyl CoA C acyltransferase  decanoyl CoA (ACACT5r_1), EC 2.3.1.16
   Acetyl-CoA + Decanoyl CoA <=> 3-Oxododecanoyl-CoA + CoA  (cytosol)

2. Acetyl CoA C acyltransferase  dodecanoyl CoA (ACACT6r_1)
   Acetyl-CoA + Dodecanoyl CoA n C120CoA <=> 3-Oxotetradecanoyl-CoA + CoA  (cytosol)

3. Acyl CoA dehydrogenase  decanoyl CoA (ACOAD4_1), EC 1.1.1, 1.3.99.3
   NAD+ + Decanoyl CoA <=> Trans-Dec-2-enoyl-CoA + H+ + NADH  (cytosol)
   Genes: BFO_RS06480 [WP_014224842_1]

4. Acyl CoA dehydrogenase  dodecanoyl CoA (ACOAD5_1)
   NAD+ + Dodecanoyl CoA n C120CoA <=> H+ + NADH + Trans Dodec 2 enoyl CoA  (cytosol)
   Genes: BFO_RS06480 [WP_014224842_1]

5. B-ketoacyl synthetase (n-C14:0) (KAS2), EC 2.3.1.41
   Acetyl-CoA + 17 H+ + 6 Malonyl-CoA + 12 NADPH => 6 CO2 + 7 CoA + 5 H2O + 12 NADP+ + Tetradecanoate (n-C14:0)  (cytosol)
   Genes: fabF [WP_014224505_1] and BFO_RS02175 [WP_041590587_1]